2-carboxy-1,4-naphthoquinol biosynthesis in an organism or community that the file does not name
Subsystem of GCA_013009555.1 (dienerlab/2026_strain_course), a genome-scale metabolic model of an organism or community that the file does not name. It holds 6 reactions and 6 genes.

1. menaquinone biosynthesis protein-related, EC 2.2.1.9
   H+ + 2-Oxoglutarate + Isochorismate -> CO2 + Pyruvate + SHCHC  (cytosol)

2. (1R,6R)-6-hydroxy-2-succinylcyclohexa-2,4-diene-1-carboxylate hydrolyase (2-succinylbenzoate-forming), EC 4.2.1.113
   SHCHC -> H2O + Succinylbenzoate  (cytosol)
   Genes: CP046176_1_1215
   KEGG R04031; MetaNetX MNXR108605

3. O-Succinylbenzoate:CoA ligase (AMP-forming), EC 6.2.1.26
   ATP + CoA + Succinylbenzoate -> H+ + AMP + PPi + Succinylbenzoyl-CoA  (cytosol)
   Genes: CP046176_1_1600
   KEGG R04030; MetaNetX MNXR104612

4. O-Succinylbenzoyl-CoA 1,4-dihydroxy-2-naphthoate-lyase, EC 4.1.3.36
   Succinylbenzoyl-CoA -> CoA + 1-4-Dihydroxy-2-naphthoate  (cytosol)
   Genes: CP046176_1_1217
   KEGG R04150; MetaNetX MNXR102012

5. 4-(2-carboxyphenyl)-4-oxobutanoyl-CoA dehydratase (cyclizing), EC 4.1.3.36
   H+ + Succinylbenzoyl-CoA -> H2O + 1,4-Dihydroxy-2-naphthoyl-CoA  (cytosol)
   Genes: CP046176_1_1217
   KEGG R07263; MetaNetX MNXR110946

6. 2-succinyl-5-enolpyruvyl-6-hydroxy-3-cyclohexene-1-carboxylate synthase, EC 2.2.1.9
   H+ + 2-Oxoglutarate + Isochorismate -> CO2 + 2-Succinyl-5-enolpyruvyl-6-hydroxy-3-cyclohexene-1-carboxylate  (cytosol)
   Genes: CP046176_1_1194 or CP046176_1_1218 or CP046176_1_2488
   KEGG R08165; MetaNetX MNXR104329